One subsystem of newOryzae (nachonase/corOryzae), a genome-scale metabolic model of an organism or community that the file does not name: 4 reactions and 10 genes.

1. Cholestenol delta-isomerase, EC 5.3.3.5
   zymosterol → cholesta-7,24-dien-3beta-ol  (cytosol)
   Genes: OAory_01003720 or OAory_01037400 or OAory_01097390
   Note: Included by getModelFromHomology

2. Sterol delta 5,6-desaturase, EC 1.3.3.2
   nadh + o2 + 5alpha-cholest-7-en-3beta-ol → h2o + nad(+) + cholesta-5,7-dien-3beta-ol  (cytosol)
   Genes: OAory_01004550 or OAory_01014460 or OAory_01045180
   Note: Included by getModelFromHomology

3. 7-dehydrocholesterol reductase, EC 1.3.1.21
   nadph + cholesta-5,7-dien-3beta-ol → nadp(+) + cholesterol  (cytosol)
   Genes: OAory_01043220 or OAory_01059830 or OAory_01107080
   Note: Included by getModelFromHomology

4. Sterol o-acyltransferase, EC 2.3.1.26
   cholesterol → CoA + cholesterol esters  (cytosol)
   Genes: OAory_01049650
   Note: Included by getModelFromHomology

Genes: OAory_01003720, OAory_01037400, OAory_01097390, OAory_01004550, OAory_01014460, OAory_01045180, OAory_01043220, OAory_01059830, OAory_01107080, OAory_01049650

Subsystem: Cholesterol Metabolism